One subsystem of AGORA2 Helicobacter pylori GAMchJs106B, a genome-scale metabolic model of Helicobacter pylori GAMchJs106B, version 2.01: 7 reactions and 10 genes.
Reactions are grouped by the subsystem they have in other AGORA2 strains.

- 4-Methyl-5-(2-hydroxyethyl)-thiazole + ATP -> 4-Methyl-5-(2-phosphoethyl)-thiazole + ADP + H+ in the cytoplasm. hydroxyethylthiazole kinase (EC 2.7.1.50), encoded by WP_025449574.1 or HMPREF1431_RS07155. MetaNetX MNXR2946.
- 2-Methyl-4-amino-5-hydroxymethylpyrimidine diphosphate + 4-Methyl-5-(2-phosphoethyl)-thiazole + H+ -> Diphosphate + Thiamin monophosphate in the cytoplasm. thiamine-phosphate diphosphorylase (EC 2.5.1.3), encoded by HMPREF1431_RS07165. MetaNetX MNXR55960.
- 2-Methyl-4-amino-5-hydroxymethylpyrimidine diphosphate + 4-Methyl-5-[2-(phosphonooxy)ethyl]-1,3-thiazole-2-carboxylate + 2 H+ <-> CO2 + Diphosphate + Thiamin monophosphate in the cytoplasm. Thiamine-phosphate diphosphorylase, encoded by 1159059.3.804_5.peg.
- 4-Amino-5-hydroxymethyl-2-methylpyrimidine + ATP -> 4-Amino-2-methyl-5-phosphomethylpyrimidine + ADP + H+ in the cytoplasm. hydroxymethylpyrimidine kinase (ATP) (EC 2.7.1.49), encoded by HMPREF1431_RS07160. MetaNetX MNXR2985.
- 4-Amino-2-methyl-5-phosphomethylpyrimidine + ATP -> 2-Methyl-4-amino-5-hydroxymethylpyrimidine diphosphate + ADP in the cytoplasm. phosphomethylpyrimidine kinase (EC 2.7.4.7), encoded by 1159059.3.803_18.peg. MetaNetX MNXR69768.
- ATP + L-cysteine + 1-deoxy-D-xylulose 5-phosphate + L-tyrosine -> 4-Hydroxy-benzyl alcohol + 4-Methyl-5-(2-phosphoethyl)-thiazole + L-alanine + AMP + CO2 + H2O + H+ + Diphosphate in the cytoplasm. thiazole phosphate synthesis, encoded by unknown genes and (HMPREF1431_RS09720 or HMPREF1431_RS04750) and unknown genes and HMPREF1431_RS07325. MetaNetX MNXR69971.
- ATP + Thiamin -> AMP + H+ + Thiamine diphosphate in the cytoplasm. Thiamin Pyrophosphokinase (Ec 2.7.6.2), encoded by HMPREF1431_RS03735. KEGG R00619; MetaNetX MNXR104886.

Subsystem: Thiamine metabolism